Nitrogen metabolism in Gardnerella vaginalis
Subsystem of 2702.157 (emmamglass/Gardnerella_Pangenome), a genome-scale metabolic model of Gardnerella vaginalis. It holds 3 reactions and 6 genes.
The model file names no subsystems; reactions are grouped by the subsystem or pathway that their identifiers have in BiGG, VMH, KEGG or MetaCyc, so a group may be only a fragment of its pathway.
Gene identifiers with a prefix, such as mah:MEALZ_2286, appear to be sequence matches in KEGG and can belong to other species.

reaction | equation | compartment | EC | gene rule | PMID
rxn14028_c: ammonium-hydroxide:NADP+ oxidoreductase | Nitrite + 3 NADH + 4 H+ -> NH4OH + H2O + 3 NAD | cytosol | 1.7.1.4 | mah:MEALZ_2286 | -
rxn06874_c: reduced ferredoxin:dinitrogen oxidoreductase (ATP-hydrolysing) | N2 + 8 Reducedferredoxin + 16 H2O + 16 ATP <-> 8 Oxidizedferredoxin + H2 + 16 ADP + 16 Phosphate + 2 NH3 + 6 H+ | cytosol | 1.18.6.1 | con:TQ29_04800 or mdv:C5Q96_04625 | -
rxn01016_c: ATP:carbamate phosphotransferase | Carbamate + ATP <-> ADP + Carbamoylphosphate | cytosol | 2.7.2.2 | gva:HMPREF0424_0917 or haxi:HAALTHF_04080n or gva:HMPREF0424_0918 | -